Pathway: Lipopolysaccharide biosynthesis - Pseudomonas aeruginosa NCGM2.S1
KEGG pathway pnc00540
Organism: Pseudomonas aeruginosa NCGM2.S1 (Prokaryotes > Bacteria > other Gammaproteobacteria > Pseudomonas)
Genes are placed on KEGG's reference pathway by orthology. The organism may not use every step.
Class: Metabolism > Glycan biosynthesis and metabolism

[KDO2-lipid A biosynthesis, Raetz pathway, LpxL-LpxM type (module M00060, partly present)]
1. UDP-N-acetyl-alpha-D-glucosamine => UDP-3-O-(3-hydroxytetradecanoyl)-N-acetylglucosamine. (3R)-3-Hydroxytetradecanoyl-[acyl-carrier protein] + UDP-N-acetyl-alpha-D-glucosamine <=> Acyl-carrier protein + UDP-3-O-(3-hydroxytetradecanoyl)-N-acetylglucosamine (R04567, EC 2.3.1.129). Catalysed by UDP-N-acetylglucosamine acyltransferase: lpxA (NCGM2_4775).
2. UDP-3-O-(3-hydroxytetradecanoyl)-N-acetylglucosamine => UDP-3-O-(3-hydroxytetradecanoyl)-D-glucosamine. UDP-3-O-(3-hydroxytetradecanoyl)-N-acetylglucosamine + H2O <=> UDP-3-O-(3-hydroxytetradecanoyl)-D-glucosamine + Acetate (R04587, EC 3.5.1.108). Catalysed by UDP-3-O-[3-hydroxymyristoyl] N-acetylglucosamine deacetylase: lpxC (NCGM2_1197).
3. UDP-3-O-(3-hydroxytetradecanoyl)-D-glucosamine => UDP-2,3-bis(3-hydroxytetradecanoyl)glucosamine. UDP-3-O-(3-hydroxytetradecanoyl)-D-glucosamine + (3R)-3-Hydroxytetradecanoyl-[acyl-carrier protein] <=> UDP-2,3-bis(3-hydroxytetradecanoyl)glucosamine + Acyl-carrier protein (R04550, EC 2.3.1.191). Catalysed by UDP-3-O-[3-hydroxymyristoyl] glucosamine N-acyltransferase: lpxD (NCGM2_4777).
4. UDP-2,3-bis(3-hydroxytetradecanoyl)glucosamine => Lipid X. UDP-2,3-bis(3-hydroxytetradecanoyl)glucosamine + H2O <=> UMP + Lipid X (R04549, EC 3.6.1.54). Catalysed by UDP-2,3-diacylglucosamine hydrolase: NCGM2_2696.
5. UDP-2,3-bis(3-hydroxytetradecanoyl)glucosamine + Lipid X => Lipid A disaccharide. UDP-2,3-bis(3-hydroxytetradecanoyl)glucosamine + Lipid X <=> UDP + Lipid A disaccharide (R04606, EC 2.4.1.182). Catalysed by lipid-A-disaccharide synthase: lpxB (NCGM2_4774).
6. Lipid A disaccharide => 2,3,2'3'-Tetrakis(3-hydroxytetradecanoyl)-D-glucosaminyl-1,6-beta-D-glucosamine 1,4'-bisphosphate. ATP + Lipid A disaccharide <=> ADP + 2,3,2'3'-Tetrakis(3-hydroxytetradecanoyl)-D-glucosaminyl-1,6-beta-D-glucosamine 1,4'-bisphosphate (R04657, EC 2.7.1.130). Catalysed by tetraacyldisaccharide 4'-kinase: lpxK (NCGM2_4095).
7. 2,3,2'3'-Tetrakis(3-hydroxytetradecanoyl)-D-glucosaminyl-1,6-beta-D-glucosamine 1,4'-bisphosphate => 3-Deoxy-D-manno-octulosonyl-lipid IV(A). 2,3,2'3'-Tetrakis(3-hydroxytetradecanoyl)-D-glucosaminyl-1,6-beta-D-glucosamine 1,4'-bisphosphate + CMP-3-deoxy-D-manno-octulosonate <=> 3-Deoxy-D-manno-octulosonyl-lipid IV(A) + CMP (R04658, EC 2.4.99.12). Catalysed by 3-deoxy-D-manno-octulosonic-acid transferase: waaA (NCGM2_0527).
8. 3-Deoxy-D-manno-octulosonyl-lipid IV(A) => KDO2-lipid IVA. 3-Deoxy-D-manno-octulosonyl-lipid IV(A) + CMP-3-deoxy-D-manno-octulosonate <=> KDO2-lipid IVA + CMP (R05074, EC 2.4.99.13). Catalysed by 3-deoxy-D-manno-octulosonic-acid transferase: waaA.
9. KDO2-lipid IVA => Lauroyl-KDO2-lipid IV(A). Dodecanoyl-[acyl-carrier protein] + KDO2-lipid IVA <=> Lauroyl-KDO2-lipid IV(A) + Acyl-carrier protein (R05146, EC 2.3.1.241). Catalysed by Kdo2-lipid IVA lauroyltransferase/acyltransferase: NCGM2_0011, htrB (NCGM2_4365).
10. Lauroyl-KDO2-lipid IV(A) => KDO2-lipid A. Reaction R05075. No gene is listed for this step.

[Further reactions]
* 1-Dephospho-KDO2-lipid A => 1-PEtN-KDO2-lipid A. Phosphatidylethanolamine + 1-Dephospho-KDO2-lipid A <=> Diacylglycerol + 1-PEtN-KDO2-lipid A (R12202, EC 2.7.8.43). Catalysed by lipid A ethanolaminephosphotransferase: NCGM2_2944, NCGM2_4440.
* Undecaprenyl phosphate alpha-L-Ara4N + 2,3,2'3'-Tetrakis(3-hydroxytetradecanoyl)-D-glucosaminyl-1,6-beta-D-glucosamine 1,4'-bisphosphate => Lipid IIA. Undecaprenyl phosphate alpha-L-Ara4N + 2,3,2'3'-Tetrakis(3-hydroxytetradecanoyl)-D-glucosaminyl-1,6-beta-D-glucosamine 1,4'-bisphosphate <=> Lipid IIA + di-trans,poly-cis-Undecaprenyl phosphate (R09773, EC 2.4.2.43). Catalysed by 4-amino-4-deoxy-L-arabinose transferase: arnT (NCGM2_4682).
* Lipid IVB => Deacyl-lipid IVB. Lipid IVB + H2O <=> Deacyl-lipid IVB + (R)-3-Hydroxymyristic acid (R12198, EC 3.1.1.-). Catalysed by lipid A 3-O-deacylase: pagL (NCGM2_0926).
* Undecaprenyl phosphate alpha-L-Ara4N + Lipid IVB => Lipid IIB. Undecaprenyl phosphate alpha-L-Ara4N + Lipid IVB <=> Lipid IIB + di-trans,poly-cis-Undecaprenyl phosphate (R12207, EC 2.4.2.43). Catalysed by 4-amino-4-deoxy-L-arabinose transferase: arnT.
* 2,3,2'3'-Tetrakis(3-hydroxytetradecanoyl)-D-glucosaminyl-1,6-beta-D-glucosamine 1,4'-bisphosphate => Deacyl-lipid IVA. 2,3,2'3'-Tetrakis(3-hydroxytetradecanoyl)-D-glucosaminyl-1,6-beta-D-glucosamine 1,4'-bisphosphate + H2O <=> Deacyl-lipid IVA + (R)-3-Hydroxymyristic acid (R12199, EC 3.1.1.-). Catalysed by lipid A 3-O-deacylase: pagL.
* Undecaprenyl phosphate alpha-L-Ara4N + KDO2-lipid A => alpha-Kdo-(2->4)-alpha-Kdo-(2->6)-[4-P-L-Ara4N]-lipid A. KDO2-lipid A + Undecaprenyl phosphate alpha-L-Ara4N <=> alpha-Kdo-(2->4)-alpha-Kdo-(2->6)-[4-P-L-Ara4N]-lipid A + di-trans,poly-cis-Undecaprenyl phosphate (R09781, EC 2.4.2.43). Catalysed by 4-amino-4-deoxy-L-arabinose transferase: arnT.
* KDO2-lipid A => KDO2-lipid A 1-(2-aminoethyl diphosphate). Phosphatidylethanolamine + KDO2-lipid A <=> Diacylglycerol + KDO2-lipid A 1-(2-aminoethyl diphosphate) (R11555, EC 2.7.8.43). Catalysed by lipid A ethanolaminephosphotransferase: NCGM2_2944, NCGM2_4440.
* KDO2-lipid A 1-(2-aminoethyl diphosphate) => KDO2-lipid A 1,4'-bis(2-aminoethyl diphosphate). Phosphatidylethanolamine + KDO2-lipid A 1-(2-aminoethyl diphosphate) <=> Diacylglycerol + KDO2-lipid A 1,4'-bis(2-aminoethyl diphosphate) (R11557, EC 2.7.8.43). Catalysed by lipid A ethanolaminephosphotransferase: NCGM2_2944, NCGM2_4440.
* KDO2-lipid A => (S)-2-Hydroxymyristate-modified lipid A. KDO2-lipid A + 2-Oxoglutarate + Oxygen <=> (S)-2-Hydroxymyristate-modified lipid A + Succinate + CO2 (R12210, EC 1.14.11.-). Catalysed by beta-hydroxylase: lpxO1 (NCGM2_1088), lpxO2 (NCGM2_1719).
* Octadecanoyl-[acyl-carrier protein] + H. pylori KDO2-lipid IVA <=> Stearoyl-KDO2-lipid IVA + Acyl-carrier protein (R12193, EC 2.3.1.-). Catalysed by Kdo2-lipid IVA lauroyltransferase/acyltransferase: NCGM2_0011, htrB.
* 3-Deoxy-D-manno-octulosonyl-lipid IV(A) + CMP-3-deoxy-D-manno-octulosonate <=> Di[3-deoxy-D-manno-octulosonyl]-lipid IV(A) + CMP (R06285, EC 2.4.99.13). Catalysed by 3-deoxy-D-manno-octulosonic-acid transferase: waaA.

[Other genes on the map]
* waaC (NCGM2_0504): lipopolysaccharide heptosyltransferase I [K02841; EC 2.4.99.23]
* waaF (NCGM2_0503): heptosyltransferase II [K02843; EC 2.4.99.24]
* waaP (NCGM2_0506): lipopolysaccharide kinase WaaP [K02848; EC 2.7.1.235]
* NCGM2_1083: hypothetical protein [K19353; EC 2.7.8.-]
* waaG (NCGM2_0505): UDP-glucose:(heptosyl) LPS alpha 1,3-glucosyltransferase [K02844; EC 2.4.1.-]
* waaL (NCGM2_0516): O-antigen ligase [K02847; EC 2.4.99.26]
